A KEGG organism pathway
Organism: Shigella boydii CDC 3083-94 (serotype 18) (Prokaryotes > Bacteria > Enterobacteria > Shigella) (part 8 of 9)
The steps and any description are KEGG's general ones. This genome's genes are matched to them by orthology.

[Further reactions]
  D-Glucarate <=> 2-Dehydro-3-deoxy-D-glucarate. D-Glucarate <=> 2-Dehydro-3-deoxy-D-glucarate + H2O (R08056, EC 4.2.1.40). Catalysed by glucarate dehydratase: SbBS512_E3086.
  3-Dehydro-L-gulonate <=> (4R,5S)-4,5,6-Trihydroxy-2,3-dioxohexanoate. 3-Dehydro-L-gulonate + NAD+ <=> (4R,5S)-4,5,6-Trihydroxy-2,3-dioxohexanoate + NADH + H+ (R02637, EC 1.1.1.130). Catalysed by 3-dehydro-L-gulonate 2-dehydrogenase: dlgD (SbBS512_E3947).
  3-Dehydro-L-gulonate <=> (4R,5S)-4,5,6-Trihydroxy-2,3-dioxohexanoate. 3-Dehydro-L-gulonate + NADP+ <=> (4R,5S)-4,5,6-Trihydroxy-2,3-dioxohexanoate + NADPH + H+ (R02639, EC 1.1.1.130). Catalysed by 3-dehydro-L-gulonate 2-dehydrogenase: dlgD.
  L-Xylulose <=> L-Xylulose 1-phosphate. ATP + L-Xylulose <=> ADP + L-Xylulose 1-phosphate (R01902, EC 2.7.1.5). Catalysed by rhamnulokinase: rhaB (SbBS512_E4382).
  L-Arabinose <=> L-Ribulose (R01761, EC 5.3.1.4). Catalysed by L-arabinose isomerase: araA (SbBS512_E0054).
  O-Succinyl-L-homoserine <=> 2-Oxobutanoate. O-Succinyl-L-homoserine + H2O <=> 2-Oxobutanoate + Succinate + Ammonia (R00999, EC 2.5.1.48). Catalysed by cystathionine gamma-synthase: metB.
  O-Succinyl-L-homoserine <=> L-Homocysteine. O-Succinyl-L-homoserine + Hydrogen sulfide <=> L-Homocysteine + Succinate (R01288, EC 2.5.1.48). Catalysed by cystathionine gamma-synthase: metB.
  3-Hydroxyanthranilate <=> Cinnavalininate. 2 3-Hydroxyanthranilate + 4 Oxygen <=> Cinnavalininate + 2 Superoxide + 2 Hydrogen peroxide + 2 H+ (R02670, EC 1.11.1.21). Catalysed by catalase-peroxidase: katG.
  Nicotinate D-ribonucleotide <=> Nicotinate. Nicotinate D-ribonucleotide + Diphosphate + ADP + Orthophosphate <=> Nicotinate + 5-Phospho-alpha-D-ribose 1-diphosphate + ATP + H2O + H+ (R01724, EC 6.3.4.21). Catalysed by nicotinate phosphoribosyltransferase: pncB (SbBS512_E2387).
  Nicotinate <=> Nicotinamide. Nicotinamide + H2O <=> Nicotinate + Ammonia (R01268, EC 3.5.1.19). Catalysed by nicotinamidase/pyrazinamidase: pncA (SbBS512_E2023).
  Nicotinate D-ribonucleotide <=> Deamino-NAD+. Deamino-NAD+ + H2O <=> AMP + Nicotinate D-ribonucleotide (R03004, EC 3.6.1.22, 3.6.1.9). Catalysed by NAD+ diphosphatase: nudC (SbBS512_E4487); nucleoside triphosphate diphosphatase: SbBS512_E3092.
  Nicotinate D-ribonucleotide <=> Nicotinate D-ribonucleoside. Nicotinate D-ribonucleotide + H2O <=> Nicotinate D-ribonucleoside + Orthophosphate (R03346, EC 3.1.3.5). Catalysed by 5'-nucleotidase: nagD; 5'/3'-nucleotidase: surE; 5'-nucleotidase / UDP-sugar diphosphatase: SbBS512_A0223, ushA.
  Nicotinate D-ribonucleoside <=> Nicotinate. Nicotinate D-ribonucleoside + Orthophosphate <=> Nicotinate + alpha-D-Ribose 1-phosphate + H+ (R02295, EC 2.4.2.1). Catalysed by purine-nucleoside phosphorylase: deoD.
  NAD+ <=> NADP+. ATP + NAD+ <=> ADP + NADP+ (R00104, EC 2.7.1.23). Catalysed by NAD+ kinase: ppnK (SbBS512_E3004).
  NAD+ <=> NADP+. NADPH + NAD+ <=> NADP+ + NADH (R00112, EC 1.6.1.1). Catalysed by NAD(P) transhydrogenase: sthA (SbBS512_E4447).
  NAD+ <=> Nicotinamide. NAD+ + Histone N6-acetyl-L-lysine + H2O <=> Nicotinamide + Histone-L-lysine + O-Acetyl-ADP-ribose + H+ (R10633, EC 2.3.1.286). Catalysed by NAD-dependent protein deacetylase/lipoamidase: npdA (SbBS512_E2203).
  NAD+ <=> Nicotinamide. NAD+ + Protein N6-acetyl-L-lysine + H2O <=> Nicotinamide + Protein lysine + O-Acetyl-ADP-ribose + H+ (R10634, EC 2.3.1.286). Catalysed by NAD-dependent protein deacetylase/lipoamidase: npdA.
  NAD+ <=> NADP+. NADPH + NAD+ + H+ <=> NADP+ + NADH + H+ (R13176, EC 7.1.1.1). Catalysed by proton-translocating NAD(P)+ transhydrogenase subunit alpha: pntA (SbBS512_E1789); proton-translocating NAD(P)+ transhydrogenase subunit beta: SbBS512_E1788.
  dGDP <=> dGTP. dGTP + Pyruvate <=> dGDP + Phosphoenolpyruvate (R01858, EC 2.7.1.40). Catalysed by pyruvate kinase: pykF, pykA.
  dGDP <=> dGMP. ATP + dGMP <=> ADP + dGDP (R02090, EC 2.7.4.8). Catalysed by guanylate kinase: gmk.
  dCDP <=> dCMP. ATP + dCMP <=> ADP + dCDP (R01665, EC 2.7.4.25). Catalysed by CMP/dCMP kinase: cmk.
  2-(alpha-D-Mannosyl)-3-phosphoglycerate <=> 2-O-(alpha-D-Mannosyl)-D-glycerate. 2-(alpha-D-Mannosyl)-3-phosphoglycerate + H2O <=> 2-O-(alpha-D-Mannosyl)-D-glycerate + Orthophosphate (R05790, EC 3.1.3.70). Catalysed by mannosyl-3-phosphoglycerate phosphatase: SbBS512_E1078.
  L-Galactonate <=> D-Tagaturonate. L-Galactonate + NAD+ <=> D-Tagaturonate + NADH + H+ (R12146, EC 1.1.1.414). Catalysed by L-galactonate 5-dehydrogenase: SbBS512_E4898.
  L-Alanine <=> D-Alanine (R00401, EC 5.1.1.1). Catalysed by alanine racemase: alr2 (SbBS512_E4542).
  Formate <=> CO2. Formate + NAD+ <=> H+ + CO2 + NADH (R00519, EC 1.17.1.9). Catalysed by formate dehydrogenase iron-sulfur subunit: fdoH (SbBS512_E4372); formate dehydrogenase subunit gamma: fdoI (SbBS512_E4371).
  Formyl-CoA <=> Oxalyl-CoA. Oxalyl-CoA <=> Formyl-CoA + CO2 (R01908, EC 4.1.1.8). Catalysed by oxalyl-CoA decarboxylase: oxc (SbBS512_E2742).
  Formyl-CoA + Oxalate <=> Oxalyl-CoA + Formate. Formyl-CoA + Oxalate <=> Formate + Oxalyl-CoA (R07290, EC 2.8.3.16). Catalysed by formyl-CoA transferase: frc (SbBS512_E2743).
  L-Arginine <=> D-Arginine (R00567, EC 5.1.1.10). Catalysed by amino-acid racemase: SbBS512_E3023.
  Indole <=> L-Tryptophan. L-Tryptophan + H2O <=> Indole + Pyruvate + Ammonia (R00673, EC 4.1.99.1). Catalysed by tryptophanase: tnaA (SbBS512_E4214).
  Indole <=> L-Tryptophan. L-Serine + Indole <=> L-Tryptophan + H2O (R00674, EC 4.2.1.20). Catalysed by tryptophan synthase alpha chain: trpA; tryptophan synthase beta chain: trpB.
  3-Dehydroshikimate <=> Shikimate. Shikimate + NAD+ <=> 3-Dehydroshikimate + NADH + H+ (R06847, EC 1.1.1.282). Catalysed by quinate/shikimate dehydrogenase: SbBS512_E1895.
  Pyridoxal phosphate <=> Pyridoxamine phosphate. Pyridoxamine phosphate + H2O + Oxygen <=> Pyridoxal phosphate + Ammonia + Hydrogen peroxide (R00277, EC 1.4.3.5). Catalysed by pyridoxamine 5'-phosphate oxidase: pdxH.
  Pyridoxamine phosphate <=> Pyridoxamine. ATP + Pyridoxamine <=> ADP + Pyridoxamine phosphate (R02493, EC 2.7.1.35). Catalysed by pyridoxine kinase: pdxK.
  D-Gluconic acid <=> 6-Phospho-D-gluconate. ATP + D-Gluconic acid <=> ADP + 6-Phospho-D-gluconate (R01737, EC 2.7.1.12). Catalysed by gluconokinase: gntK (SbBS512_E3888).
  2-Dehydro-3-deoxy-D-gluconate <=> (4S)-4,6-Dihydroxy-2,5-dioxohexanoate. 2-Dehydro-3-deoxy-D-gluconate + NAD+ <=> (4S)-4,6-Dihydroxy-2,5-dioxohexanoate + NADH + H+ (R01542, EC 1.1.1.127). Catalysed by 2-dehydro-3-deoxy-D-gluconate 5-dehydrogenase: kduD (SbBS512_E3020).
  O-Phospho-L-serine <=> L-Cysteine. O-Phospho-L-serine + Hydrogen sulfide <=> L-Cysteine + Orthophosphate (R07274, EC 2.5.1.47). Catalysed by cysteine synthase: cysK.
  Thiamine <=> Thiamin monophosphate. ATP + Thiamine <=> ADP + Thiamin monophosphate (R02134, EC 2.7.1.89). Catalysed by thiamine kinase: thiK (SbBS512_E2217).
  Thymine <=> Thymidine. Thymidine + Orthophosphate <=> Thymine + 2-Deoxy-D-ribose 1-phosphate (R01570, EC 2.4.2.2, 2.4.2.4). Catalysed by thymidine phosphorylase: deoA (SbBS512_E4929); purine/pyrimidine-nucleoside phosphorylase: SbBS512_E0308.
  Thymidine <=> dTMP. ATP + Thymidine <=> ADP + dTMP (R01567, EC 2.7.1.21). Catalysed by thymidine kinase: tdk (SbBS512_E1403).
  dTTP <=> dTMP. dTTP + H2O <=> dTMP + Diphosphate (R11323, EC 3.6.1.9, 3.6.1.-). Catalysed by nucleoside triphosphate diphosphatase: SbBS512_E3092; nucleoside triphosphate pyrophosphatase: maf1.
  dTMP <=> Thymine. dTMP + H2O <=> Thymine + 2-Deoxy-D-ribose 1-phosphate (R12956, EC 3.2.2.10). Catalysed by pyrimidine/purine-5'-nucleotide nucleosidase: SbBS512_E3077.
  Thymidine <=> dTMP. dTMP + H2O <=> Thymidine + Orthophosphate (R01569, EC 3.1.3.5, 3.1.3.89, 3.1.3.-). Catalysed by 5'-nucleotidase: nagD; 5'/3'-nucleotidase: surE; 5'-deoxynucleotidase: yfbR; pyrimidine 5'-nucleotidase: yjjG; 5'-nucleotidase / UDP-sugar diphosphatase: SbBS512_A0223, ushA.
  7,8-Diaminononanoate <=> 8-Amino-7-(carboxyamino)nonanoate. 7,8-Diaminononanoate + CO2 <=> 8-Amino-7-(carboxyamino)nonanoate (R12933, EC 6.3.3.3). Catalysed by dethiobiotin synthetase: bioD2, bioD1.
  3-Hydroxypimeloyl-CoA <=> 3-Oxopimeloyl-CoA. 3-Hydroxypimeloyl-CoA + NAD+ <=> 3-Oxopimeloyl-CoA + NADH + H+ (R05305, EC 1.1.1.35). Catalysed by 3-hydroxyacyl-CoA dehydrogenase / enoyl-CoA hydratase / 3-hydroxybutyryl-CoA epimerase: fadJ; 3-hydroxyacyl-CoA dehydrogenase / enoyl-CoA hydratase / 3-hydroxybutyryl-CoA epimerase / enoyl-CoA isomerase: fadB.
  3-Oxopimeloyl-CoA <=> Glutaryl-CoA. 3-Oxopimeloyl-CoA + CoA <=> Glutaryl-CoA + Acetyl-CoA (R05586, EC 2.3.1.16). Catalysed by acetyl-CoA acyltransferase: fadI, fadA.
  Biotin <=> Biotinyl-5'-AMP. ATP + Biotin <=> Diphosphate + Biotinyl-5'-AMP (R01074, EC 6.3.4.15). Catalysed by BirA family transcriptional regulator, biotin operon repressor / biotin---[acetyl-CoA-carboxylase] ligase: birA (SbBS512_E4461).
  Biotinyl-5'-AMP <=> Holo-[carboxylase]. Biotinyl-5'-AMP + Apo-[carboxylase] <=> AMP + Holo-[carboxylase] (R05145, EC 6.3.4.15). Catalysed by BirA family transcriptional regulator, biotin operon repressor / biotin---[acetyl-CoA-carboxylase] ligase: birA.
  (S)-Ureidoglycolate <=> Urea. (S)-Ureidoglycolate <=> Glyoxylate + Urea (R00776, EC 4.3.2.3). Catalysed by ureidoglycolate lyase: allA (SbBS512_E0439).
  HCO3- <=> CO2. HCO3- + H+ <=> CO2 + H2O (R10092, EC 4.2.1.1). Catalysed by carbonic anhydrase: can (SbBS512_E0119).
  Starch <=> Dextrin. Starch <=> Dextrin + Maltose (R02112, EC 3.2.1.1). Catalysed by alpha-amylase: amyA (SbBS512_E1057), malS (SbBS512_E3951).
  Maltodextrin <=> Maltose. Maltodextrin + H2O <=> Maltose (R11262, EC 3.2.1.1). Catalysed by alpha-amylase: amyA, malS.
  Maltose <=> D-Glucose. Amylose + n D-Glucose <=> n Maltose (R05196, EC 2.4.1.25). Catalysed by 4-alpha-glucanotransferase: malQ.
  Tetrahydrobiopterin <=> 7,8-Dihydrobiopterin. Tetrahydrobiopterin + NADP+ <=> 7,8-Dihydrobiopterin + NADPH + H+ (R11765, EC 1.5.1.3). Catalysed by dihydrofolate reductase: folA.
  O-Acetyl-L-serine <=> S-Sulfo-L-cysteine. O-Acetyl-L-serine + Thiosulfate <=> S-Sulfo-L-cysteine + Acetate (R03132, EC 2.5.1.144). Catalysed by S-sulfo-L-cysteine synthase (O-acetyl-L-serine-dependent): cysM (SbBS512_E2793).
  Naringenin <=> Naringenin 7-O-beta-D-glucoside. Naringenin 7-O-beta-D-glucoside + H2O <=> Naringenin + beta-D-Glucose (R13081, EC 3.2.1.21). Catalysed by beta-glucosidase: bglX.
  N-Acetylneuraminate <=> N-Acetyl-D-mannosamine. N-Acetylneuraminate <=> N-Acetyl-D-mannosamine + Pyruvate (R01811, EC 4.1.3.3). Catalysed by N-acetylneuraminate lyase: nanA (SbBS512_E3551).
  (S)-4-Hydroxymandelonitrile <=> Dhurrin. Dhurrin + H2O <=> (S)-4-Hydroxymandelonitrile + beta-D-Glucose (R10035, EC 3.2.1.21). Catalysed by beta-glucosidase: bglX.
  Reduced FMN <=> FMN. Reduced FMN + NADP+ <=> FMN + NADPH + H+ (R05706, EC 1.5.1.38). Catalysed by FMN reductase: SbBS512_E2381.
  Reduced FMN <=> Prenylated FMNH2. Dimethylallyl phosphate + Reduced FMN <=> Prenylated FMNH2 + Orthophosphate (R11225, EC 2.5.1.129). Catalysed by flavin prenyltransferase: ubiX.
  L-Ribulose 5-phosphate <=> L-Ribulose. ATP + L-Ribulose <=> ADP + L-Ribulose 5-phosphate (R02439, EC 2.7.1.16). Catalysed by L-ribulokinase: araB.
  S-(Hydroxymethyl)glutathione <=> S-Formylglutathione. S-(Hydroxymethyl)glutathione + NAD+ <=> S-Formylglutathione + NADH + H+ (R06983, EC 1.1.1.284). Catalysed by S-(hydroxymethyl)glutathione dehydrogenase / alcohol dehydrogenase: adhC.
  S-Formylglutathione <=> Formate. S-Formylglutathione + H2O <=> Formate + Glutathione (R00527, EC 3.1.2.12). Catalysed by S-formylglutathione hydrolase: fghA (SbBS512_E0269), fghA1 (SbBS512_E0812).
  Trimethylamine <=> Trimethylamine N-oxide. Trimethylamine + 2 Ferricytochrome c + H2O <=> Trimethylamine N-oxide + 2 Ferrocytochrome c + 2 H+ (R02560, EC 1.7.2.3). Catalysed by trimethylamine-N-oxide reductase (cytochrome c): torZ (SbBS512_E2165).
  Molybdoenzyme molybdenum cofactor <=> Guanylyl molybdenum cofactor. Molybdoenzyme molybdenum cofactor + GTP <=> Guanylyl molybdenum cofactor + Diphosphate (R11581, EC 2.7.7.77). Catalysed by molybdenum cofactor guanylyltransferase: mobA (SbBS512_E4329).
  5-Oxoproline <=> L-Glutamate. ATP + 5-Oxoproline + 2 H2O <=> ADP + Orthophosphate + L-Glutamate (R00251, EC 3.5.2.9). Catalysed by 5-oxoprolinase (ATP-hydrolysing) subunit A: SbBS512_E0630; 5-oxoprolinase (ATP-hydrolysing) subunit B: SbBS512_E0628; 5-oxoprolinase (ATP-hydrolysing) subunit C: SbBS512_E0629.
  Propanoate <=> Propanoyl-CoA. Acetyl-CoA + Propanoate <=> Acetate + Propanoyl-CoA (R00928, EC 2.8.3.1). Catalysed by propionate CoA-transferase: SbBS512_E4742.
  Propanoate <=> Propanoyl phosphate. ATP + Propanoate <=> ADP + Propanoyl phosphate (R01353, EC 2.7.2.1, 2.7.2.15). Catalysed by acetate kinase: ackA; propionate kinase: tdcD (SbBS512_E3242).
  D-Tagatose 6-phosphate <=> D-Tagatose 1,6-bisphosphate. D-Tagatose 6-phosphate + ATP <=> D-Tagatose 1,6-bisphosphate + ADP (R03236, EC 2.7.1.11). Catalysed by 6-phosphofructokinase 1: pfkA; 6-phosphofructokinase 2: pfkB.
  D-Tagatose 1,6-bisphosphate <=> D-Glyceraldehyde 3-phosphate. D-Tagatose 1,6-bisphosphate <=> Glycerone phosphate + D-Glyceraldehyde 3-phosphate (R01069, EC 4.1.2.40). Catalysed by tagatose 1,6-diphosphate aldolase GatY/KbaY: SbBS512_E1142, SbBS512_E3636; D-tagatose-1,6-bisphosphate aldolase subunit GatZ/KbaZ: SbBS512_E1143.
  D-Tagatose 6-phosphate <=> D-Tagatose 1,6-bisphosphate. CTP + D-Tagatose 6-phosphate <=> CDP + D-Tagatose 1,6-bisphosphate (R03237, EC 2.7.1.11). Catalysed by 6-phosphofructokinase 1: pfkA; 6-phosphofructokinase 2: pfkB.
  D-Tagatose 6-phosphate <=> D-Tagatose 1,6-bisphosphate. UTP + D-Tagatose 6-phosphate <=> UDP + D-Tagatose 1,6-bisphosphate (R03238, EC 2.7.1.11). Catalysed by 6-phosphofructokinase 1: pfkA; 6-phosphofructokinase 2: pfkB.
  D-Tagatose 6-phosphate <=> D-Tagatose 1,6-bisphosphate. ITP + D-Tagatose 6-phosphate <=> IDP + D-Tagatose 1,6-bisphosphate (R03239, EC 2.7.1.11). Catalysed by 6-phosphofructokinase 1: pfkA; 6-phosphofructokinase 2: pfkB.
  myo-Inositol 4-phosphate <=> myo-Inositol. myo-Inositol 4-phosphate + H2O <=> myo-Inositol + Orthophosphate (R01186, EC 3.1.3.25). Catalysed by myo-inositol-1(or 4)-monophosphatase: suhB.
  Glycerone <=> Glycerone phosphate. Phosphoenolpyruvate + Glycerone <=> Pyruvate + Glycerone phosphate (R01012, EC 2.7.1.121). Catalysed by phosphoenolpyruvate---glycerone phosphotransferase subunit DhaK: dhaK (SbBS512_E1359); phosphoenolpyruvate---glycerone phosphotransferase subunit DhaL: dhaL (SbBS512_E1358); phosphoenolpyruvate---glycerone phosphotransferase subunit DhaM: dhaM (SbBS512_E1357).
  Glycerone <=> Glycerol. Glycerol + NAD+ <=> Glycerone + NADH + H+ (R01034, EC 1.1.1.6). Catalysed by glycerol dehydrogenase: gldA (SbBS512_E4432).
  3,4-Dihydroxymandelaldehyde <=> 3,4-Dihydroxyphenylethyleneglycol. 3,4-Dihydroxyphenylethyleneglycol + NAD+ <=> 3,4-Dihydroxymandelaldehyde + NADH + H+ (R04880, EC 1.1.1.1). Catalysed by S-(hydroxymethyl)glutathione dehydrogenase / alcohol dehydrogenase: adhC; acetaldehyde dehydrogenase / alcohol dehydrogenase: adhE; alcohol dehydrogenase: adhB (SbBS512_E4004).
  L-Glutamate 5-semialdehyde <=> L-Glutamate. L-Glutamate 5-semialdehyde + NAD+ + H2O <=> L-Glutamate + NADH + H+ (R00245, EC 1.2.1.88). Catalysed by RHH-type transcriptional regulator, proline utilization regulon repressor / proline dehydrogenase / delta 1-pyrroline-5-carboxylate dehydrogenase: putA.
  3'-Phosphoadenylyl sulfate <=> Adenylyl sulfate. 3'-Phosphoadenylyl sulfate + H2O <=> Adenylyl sulfate + Orthophosphate (R00508, EC 3.1.3.7). Catalysed by 3'(2'), 5'-bisphosphate nucleotidase: cysQ (SbBS512_E4758).
  D-Tagatose <=> D-Tagatose 6-phosphate. ATP + D-Tagatose <=> ADP + D-Tagatose 6-phosphate (R02927, EC 2.7.1.101). Catalysed by tagatose kinase: SbBS512_E3290, SbBS512_E3639.
  Galactitol <=> Galactitol 1-phosphate. Galactitol + Protein N(pi)-phospho-L-histidine <=> Galactitol 1-phosphate + Protein histidine (R05570, EC 2.7.1.200). Catalysed by galactitol PTS system EIIA component: gatA (SbBS512_E1144); galactitol PTS system EIIB component: gatB (SbBS512_E1145); galactitol PTS system EIIC component: gatC (SbBS512_E1146).
  Galactitol 1-phosphate <=> D-Tagatose 6-phosphate. Galactitol 1-phosphate + NAD+ <=> D-Tagatose 6-phosphate + NADH + H+ (R05571, EC 1.1.1.251). Catalysed by galactitol-1-phosphate 5-dehydrogenase: gatD (SbBS512_E1147).
  D-Galactose <=> D-Tagatose (R13545, EC 5.3.1.4). Catalysed by L-arabinose isomerase: araA.
  Lactose <=> alpha-D-Glucose + D-Galactose. Lactose + H2O <=> alpha-D-Glucose + D-Galactose (R01678, EC 3.2.1.108, 3.2.1.23). Catalysed by evolved beta-galactosidase subunit beta: SbBS512_E3512.
  sn-Glycerol 3-phosphate <=> Glycerone phosphate. sn-Glycerol 3-phosphate + NAD+ <=> Glycerone phosphate + NADH + H+ (R00842, EC 1.1.1.94). Catalysed by glycerol-3-phosphate dehydrogenase (NAD(P)+): SbBS512_E4036.
  sn-Glycerol 3-phosphate <=> Glycerone phosphate. sn-Glycerol 3-phosphate + NADP+ <=> Glycerone phosphate + NADPH + H+ (R00844, EC 1.1.1.94). Catalysed by glycerol-3-phosphate dehydrogenase (NAD(P)+): SbBS512_E4036.
  sn-Glycerol 3-phosphate <=> Glycerol. ATP + Glycerol <=> ADP + sn-Glycerol 3-phosphate (R00847, EC 2.7.1.30). Catalysed by glycerol kinase: glpK (SbBS512_E4408).
  sn-Glycerol 3-phosphate <=> Glycerone phosphate. sn-Glycerol 3-phosphate + FAD <=> Glycerone phosphate + FADH2 (R00848, EC 1.1.5.3). Catalysed by glycerol-3-phosphate dehydrogenase: glpA (SbBS512_E2623), glpD (SbBS512_E3808); glycerol-3-phosphate dehydrogenase subunit B: glpB (SbBS512_E2624); glycerol-3-phosphate dehydrogenase subunit C: glpC (SbBS512_E2625).
  sn-Glycerol 3-phosphate <=> 1-Acyl-sn-glycerol 3-phosphate. Acyl phosphate + sn-Glycerol 3-phosphate <=> 1-Acyl-sn-glycerol 3-phosphate + Orthophosphate (R12241, EC 2.3.1.275). Catalysed by acyl phosphate:glycerol-3-phosphate acyltransferase: SbBS512_E3490.
  1-Organyl-2-lyso-sn-glycero-3-phosphocholine <=> 1-Radyl-2-acyl-sn-glycero-3-phosphocholine. 1-Radyl-2-acyl-sn-glycero-3-phosphocholine + H2O <=> 1-Organyl-2-lyso-sn-glycero-3-phosphocholine + Carboxylate (R07387, EC 3.1.1.4). Catalysed by phospholipase A1/A2: pldA.
  1,2-Diacyl-sn-glycerol <=> Phosphatidate. ATP + 1,2-Diacyl-sn-glycerol <=> ADP + Phosphatidate (R02240, EC 2.7.1.107). Catalysed by diacylglycerol kinase (ATP): dgkA (SbBS512_E4555).
  N-Acetyl-D-glucosamine 6-phosphate <=> D-Glucosamine 6-phosphate. N-Acetyl-D-glucosamine 6-phosphate + H2O <=> D-Glucosamine 6-phosphate + Acetate (R02059, EC 3.5.1.25). Catalysed by N-acetylglucosamine-6-phosphate deacetylase: nagA2 (SbBS512_E0574).
  N-Acetyl-D-glucosamine 6-phosphate <=> N-Acetyl-D-mannosamine 6-phosphate (R02087, EC 5.1.3.9). Catalysed by N-acylglucosamine-6-phosphate 2-epimerase: SbBS512_E3553.
  N-Acetyl-D-glucosamine 6-phosphate <=> N-Acetylmuramic acid 6-phosphate. (R)-Lactate + N-Acetyl-D-glucosamine 6-phosphate <=> N-Acetylmuramic acid 6-phosphate + H2O (R08555, EC 4.2.1.126). Catalysed by N-acetylmuramic acid 6-phosphate etherase: murQ (SbBS512_E2800).
  Phytic acid <=> Inositol 1,2,3,5,6-pentakisphosphate. Phytic acid + H2O <=> Inositol 1,2,3,5,6-pentakisphosphate + Orthophosphate (R03372, EC 3.1.3.26). Catalysed by 4-phytase / acid phosphatase: appA.
  5-Dehydro-4-deoxy-D-glucuronate <=> (4S)-4,6-Dihydroxy-2,5-dioxohexanoate (R04383, EC 5.3.1.17). Catalysed by 4-deoxy-L-threo-5-hexosulose-uronate ketol-isomerase: kduI (SbBS512_E3017).
  Ethanolamine <=> Acetaldehyde. Ethanolamine <=> Acetaldehyde + Ammonia (R00749, EC 4.3.1.7). Catalysed by ethanolamine ammonia-lyase large subunit: eutB (SbBS512_E2816); ethanolamine utilization protein EutA: eutA (SbBS512_E2817).
  CDP-diacylglycerol <=> Phosphatidylglycerophosphate. CDP-diacylglycerol + sn-Glycerol 3-phosphate <=> CMP + Phosphatidylglycerophosphate (R01801, EC 2.7.8.5). Catalysed by CDP-diacylglycerol---glycerol-3-phosphate 3-phosphatidyltransferase: pgsA (SbBS512_E1039).
  Phosphatidylglycerophosphate <=> Phosphatidylglycerol. Phosphatidylglycerophosphate + H2O <=> Phosphatidylglycerol + Orthophosphate (R02029, EC 3.1.3.27). Catalysed by phosphatidylglycerophosphatase A: pgpA (SbBS512_E0339); phosphatidylglycerophosphatase B: pgpB (SbBS512_E1506).
  Cardiolipin <=> Phosphatidylglycerol. 2 Phosphatidylglycerol <=> Cardiolipin + Glycerol (R07390, EC 2.7.8.-). Catalysed by cardiolipin synthase A/B: cls (SbBS512_E1418), SbBS512_E2563.
  Cardiolipin <=> Phosphatidylglycerol. Phosphatidylglycerol + Phosphatidylethanolamine <=> Cardiolipin + Ethanolamine (R11062, EC 2.7.8.-). Catalysed by cardiolipin synthase C: SbBS512_E2285.
  D-Glucose 6-phosphate <=> D-Glucose. ATP + D-Glucose <=> ADP + D-Glucose 6-phosphate (R00299, EC 2.7.1.2). Catalysed by glucokinase: glk.
  D-Glucose 6-phosphate <=> D-Fructose 6-phosphate (R00771, EC 5.3.1.9). Catalysed by glucose-6-phosphate isomerase: pgi.
  Cys-Gly <=> Glycine + L-Cysteine. Cys-Gly + H2O <=> L-Cysteine + Glycine (R00899, EC 3.4.11.1, 3.4.11.2, 3.4.11.23, 3.4.13.-). Catalysed by leucyl aminopeptidase: pepA (SbBS512_E4821); aminopeptidase N: pepN (SbBS512_E2386); dipeptidase D: pepD (SbBS512_E0234); PepB aminopeptidase: pepB (SbBS512_E2898).
  Glutathione <=> R-S-Glutathione. RX + Glutathione <=> Halide + R-S-Glutathione (R03522, EC 2.5.1.18). Catalysed by glutathione S-transferase: gst (SbBS512_E1825), SbBS512_E2508, SbBS512_E2677.
  R-S-Cysteinylglycine <=> S-Substituted L-cysteine. R-S-Cysteinylglycine + H2O <=> S-Substituted L-cysteine + Glycine (R04951, EC 3.4.11.1, 3.4.11.2, 3.4.11.23, 3.4.13.-). Catalysed by leucyl aminopeptidase: pepA; aminopeptidase N: pepN; dipeptidase D: pepD; PepB aminopeptidase: pepB.
  Glutathione disulfide <=> Glutathione. 2 Glutathione + NADP+ <=> Glutathione disulfide + NADPH + H+ (R00115, EC 1.8.1.7). Catalysed by glutathione reductase (NADPH): gor (SbBS512_E3822).
  Glutathione <=> 5-Oxoproline + Cys-Gly. Glutathione <=> Cys-Gly + 5-Oxoproline (R11861, EC 4.3.2.7). Catalysed by glutathione-specific gamma-glutamylcyclotransferase: SbBS512_E1385.
  Glutathione disulfide <=> Glutathione. Hydrogen peroxide + 2 Glutathione <=> Glutathione disulfide + 2 H2O (R00274, EC 1.11.1.9). Catalysed by glutathione peroxidase: btuE (SbBS512_E1914).
  L-Fuculose 1-phosphate <=> Glycerone phosphate. L-Fuculose 1-phosphate <=> Glycerone phosphate + (S)-Lactaldehyde (R02262, EC 4.1.2.17). Catalysed by L-fuculose-phosphate aldolase: SbBS512_E3072.
  (R)-Malate <=> Pyruvate. (R)-Malate + NAD+ <=> Pyruvate + CO2 + NADH + H+ (R00215, EC 1.1.1.83). Catalysed by tartrate dehydrogenase/decarboxylase / D-malate dehydrogenase: ttuC (SbBS512_E2058).
  (R,R)-Tartaric acid <=> Oxaloacetate. (R,R)-Tartaric acid <=> Oxaloacetate + H2O (R00339, EC 4.2.1.32). Catalysed by L(+)-tartrate dehydratase alpha subunit: ddtA (SbBS512_E3495).
  4-Hydroxy-2-oxoglutarate <=> Glyoxylate. 4-Hydroxy-2-oxoglutarate <=> Pyruvate + Glyoxylate (R00470, EC 4.1.3.42). Catalysed by 2-dehydro-3-deoxyphosphogluconate aldolase / (4S)-4-hydroxy-2-oxoglutarate aldolase: eda.
  L-Asparagine <=> L-Aspartate. ATP + L-Aspartate + Ammonia <=> AMP + Diphosphate + L-Asparagine (R00483, EC 6.3.1.1). Catalysed by aspartate--ammonia ligase: asnA (SbBS512_E4177).
  L-Asparagine <=> L-Aspartate. L-Asparagine + H2O <=> L-Aspartate + Ammonia (R00485, EC 3.5.1.1). Catalysed by L-asparaginase: ansA (SbBS512_E2022), ansB (SbBS512_E3389); L-asparaginase / beta-aspartyl-peptidase: SbBS512_E2520.
  L-Asparagine <=> L-Aspartate. ATP + L-Aspartate + L-Glutamine + H2O <=> AMP + Diphosphate + L-Asparagine + L-Glutamate (R00578, EC 6.3.5.4). Catalysed by asparagine synthase (glutamine-hydrolysing): asnB (SbBS512_E0577).
  ITP <=> IDP. ITP + H2O <=> IDP + Orthophosphate (R00719, EC 3.6.1.73). Catalysed by inosine/xanthosine triphosphatase: SbBS512_E4942.
  ITP <=> IMP. ITP + H2O <=> IMP + Diphosphate (R00720, EC 3.6.1.66). Catalysed by XTP/dITP diphosphohydrolase: rdgB; nucleoside triphosphate diphosphatase: SbBS512_E3092.
  ITP <=> IDP. ATP + IDP <=> ADP + ITP (R00722, EC 2.7.4.6). Catalysed by nucleoside-diphosphate kinase: ndk.
  Ethanol <=> Acetaldehyde. Ethanol + NADP+ <=> Acetaldehyde + NADPH + H+ (R00746, EC 1.1.1.2). Catalysed by alcohol/geraniol dehydrogenase (NADP+): SbBS512_E4816.
  Ethanol <=> Acetaldehyde. Ethanol + NAD+ <=> Acetaldehyde + NADH + H+ (R00754, EC 1.1.1.1). Catalysed by S-(hydroxymethyl)glutathione dehydrogenase / alcohol dehydrogenase: adhC; alcohol dehydrogenase: eutG (SbBS512_E2819); acetaldehyde dehydrogenase / alcohol dehydrogenase: adhE; alcohol dehydrogenase: adhB.
  D-Ribose <=> D-Ribose 5-phosphate. ATP + D-Ribose <=> ADP + D-Ribose 5-phosphate (R01051, EC 2.7.1.15). Catalysed by ribokinase: rbsK (SbBS512_E4167).
  ADP-ribose <=> D-Ribose 5-phosphate. ADP-ribose + H2O <=> AMP + D-Ribose 5-phosphate (R01054, EC 3.6.1.13, 3.6.1.-). Catalysed by ADP-ribose diphosphatase: SbBS512_E3467; ADP compounds hydrolase: nudE (SbBS512_E3774).
  Butanal <=> Butanoyl-CoA. Butanal + CoA + NAD+ <=> Butanoyl-CoA + NADH + H+ (R01172, EC 1.2.1.10). Catalysed by acetaldehyde dehydrogenase / alcohol dehydrogenase: adhE.
  2-Oxosuccinamate <=> Oxaloacetate. 2-Oxosuccinamate + H2O <=> Oxaloacetate + Ammonia (R00348, EC 3.5.1.3). Catalysed by omega-amidase: SbBS512_E0215.
  Phenyllactate <=> Phenylpyruvate. Phenyllactate + NAD+ <=> Phenylpyruvate + NADH + H+ (R01370, EC 1.1.1.237). Catalysed by hydroxycarboxylate dehydrogenase B: SbBS512_E2551.
  Phenyllactate <=> Phenylpyruvate. Phenyllactate + NADP+ <=> Phenylpyruvate + NADPH + H+ (R01371, EC 1.1.1.237). Catalysed by hydroxycarboxylate dehydrogenase B: SbBS512_E2551.
  Acyl-[acyl-carrier protein] <=> trans-2,3-Dehydroacyl-[acyl-carrier protein]. Acyl-[acyl-carrier protein] + NADP+ <=> trans-2,3-Dehydroacyl-[acyl-carrier protein] + NADPH + H+ (R01404, EC 1.3.1.10). Catalysed by enoyl-[acyl-carrier protein] reductase I: fabI.
  D-Xylose <=> D-Xylulose (R01432, EC 5.3.1.5). Catalysed by xylose isomerase: xylA.
  Cob(I)alamin <=> Cobamide coenzyme. ATP + Cob(I)alamin <=> Triphosphate + Cobamide coenzyme (R01492, EC 2.5.1.154). Catalysed by ethanolamine utilization cobalamin adenosyltransferase: eutT (SbBS512_E2825).
  Deoxycytidine <=> dCMP. dCMP + H2O <=> Deoxycytidine + Orthophosphate (R01664, EC 3.1.3.5, 3.1.3.89, 3.1.3.-). Catalysed by 5'-nucleotidase: nagD; 5'/3'-nucleotidase: surE; 5'-deoxynucleotidase: yfbR; pyrimidine 5'-nucleotidase: yjjG; 5'-nucleotidase / UDP-sugar diphosphatase: SbBS512_A0223, ushA.
  Butanoic acid <=> Butanoyl-CoA. Butanoyl-CoA + Acetate <=> Butanoic acid + Acetyl-CoA (R01179, EC 2.8.3.8). Catalysed by acetate CoA-transferase: pct.
  Pyridoxal <=> Pyridoxamine. Pyridoxamine + H2O + Oxygen <=> Pyridoxal + Ammonia + Hydrogen peroxide (R01710, EC 1.4.3.5). Catalysed by pyridoxamine 5'-phosphate oxidase: pdxH.
  Pyridoxal <=> Pyridoxine. Pyridoxine + Oxygen <=> Pyridoxal + Hydrogen peroxide (R01711, EC 1.4.3.5). Catalysed by pyridoxamine 5'-phosphate oxidase: pdxH.
  (R)-S-Lactoylglutathione <=> (R)-Lactate. (R)-S-Lactoylglutathione + H2O <=> Glutathione + (R)-Lactate (R01736, EC 3.1.2.6). Catalysed by hydroxyacylglutathione hydrolase: gloB (SbBS512_E0208), SbBS512_E2391.
  2-Keto-D-gluconic acid <=> D-Gluconic acid. D-Gluconic acid + NADP+ <=> 2-Keto-D-gluconic acid + NADPH + H+ (R01739, EC 1.1.1.215). Catalysed by glyoxylate/hydroxypyruvate/2-ketogluconate reductase: tkrA.
  O-Acetyl-L-homoserine <=> L-Homoserine. Acetyl-CoA + L-Homoserine <=> CoA + O-Acetyl-L-homoserine (R01776, EC 2.3.1.31). Catalysed by homoserine O-succinyltransferase/O-acetyltransferase: metA.
  Quinate <=> 3-Dehydroquinate. Quinate + NAD+ <=> 3-Dehydroquinate + NADH + H+ (R01872, EC 1.1.1.282). Catalysed by quinate/shikimate dehydrogenase: SbBS512_E1895.

Name of this pathway: Metabolic pathways - Shigella boydii CDC 3083-94 (serotype 18)
KEGG pathway sbc01100
